Nitrogen metabolism - Mycolicibacterium smegmatis INHR1
KEGG pathway msn00910
Organism: Mycolicibacterium smegmatis INHR1 (Prokaryotes > Bacteria > Actinomycetota > Mycolicibacterium)
Derived from the reference map by orthology, which does not show that the pathway is active here.
Class: Metabolism > Energy metabolism

[Dissimilatory nitrate reduction, nitrate => ammonia (module M00530, complete in this genome)]
(1) Nitrate => Nitrite. Nitrite + Acceptor + H2O <=> Nitrate + Reduced acceptor (R00798, EC 1.7.99.-). Catalysed by nitrate reductase / nitrite oxidoreductase, alpha subunit: LI99_25430; nitrate reductase / nitrite oxidoreductase, beta subunit: narY (LI99_25425); nitrate reductase gamma subunit: LI99_25415. Alternatively: Nitrate + Hydroquinone <=> Nitrite + Quinone + H2O (R09497, EC 1.7.5.1). Catalysed by nitrate reductase / nitrite oxidoreductase, alpha subunit: LI99_25430; nitrate reductase / nitrite oxidoreductase, beta subunit: narY; nitrate reductase gamma subunit: LI99_25415.
(2) Nitrite => Ammonia. Ammonia + 3 NAD+ + 2 H2O <=> Nitrite + 3 NADH + 3 H+ (R00787, EC 1.7.1.15). Catalysed by nitrite reductase (NADH) large subunit: LI99_02120; nitrite reductase (NADH) small subunit: LI99_02125.

[Further reactions]
* Ammonia => L-Glutamine. ATP + L-Glutamate + Ammonia <=> ADP + Orthophosphate + L-Glutamine (R00253, EC 6.3.1.2). Catalysed by glutamine synthetase: LI99_05550, LI99_12915, LI99_17730, LI99_19020, LI99_21270, LI99_21290, LI99_26565, LI99_30960, LI99_33085.
* L-Glutamate <=> Ammonia. L-Glutamate + NAD+ + H2O <=> 2-Oxoglutarate + Ammonia + NADH + H+ (R00243, EC 1.4.1.2). Catalysed by glutamate dehydrogenase: LI99_23240, LI99_31015.
* L-Glutamate <=> Ammonia. L-Glutamate + NADP+ + H2O <=> 2-Oxoglutarate + Ammonia + NADPH + H+ (R00248, EC 1.4.1.13, 1.4.1.4). Catalysed by glutamate dehydrogenase (NADP+): LI99_26900; glutamate synthase (NADPH) large chain: LI99_16040, LI99_31935; glutamate synthase (NADPH) small chain: gltD (LI99_16045), gltD (LI99_31930).
* L-Glutamine => L-Glutamate. 2 L-Glutamate + NADP+ <=> L-Glutamine + 2-Oxoglutarate + NADPH + H+ (R00114, EC 1.4.1.13). Catalysed by glutamate synthase (NADPH) large chain: LI99_16040, LI99_31935; glutamate synthase (NADPH) small chain: gltD.
* CO2 => HCO3-. HCO3- + H+ <=> CO2 + H2O (R10092, EC 4.2.1.1). Catalysed by carbonic anhydrase: LI99_24660, LI99_30080.
* HCO3- + Cyanate => Carbamate. Cyanate + H+ + HCO3- <=> CO2 + Carbamate (R03546, EC 4.2.1.104). Catalysed by cyanate lyase: LI99_26495.
* 2-Nitropropane => Nitrite. Ethylnitronate + Oxygen + Reduced FMN <=> Acetaldehyde + Nitrite + FMN + H2O (R00025, EC 1.13.12.16). Catalysed by nitronate monooxygenase: LI99_01660, LI99_08295, LI99_24590.
* Formamide => Ammonia + Formate. Formamide + H2O <=> Formate + Ammonia (R00524, EC 3.5.1.49). Catalysed by formamidase: LI99_02395, amiF (LI99_16940), LI99_21635, LI99_26380.
* Nitrile => Ammonia. Nitrile + 2 H2O <=> Carboxylate + Ammonia (R00540, EC 3.5.5.1). Catalysed by nitrilase: LI99_05570, LI99_20525, LI99_26560.

[Other genes on the map]
* LI99_02150: major facilitator transporter [K02575]
* LI99_25435: MFS transporter [K02575]

[Modules complete in this genome]
* Dissimilatory nitrate reduction, nitrate => ammonia (M00530)
